Phenylalanine metabolism in Acinetobacter baumannii strain 470.1345
Subsystem of iCN718 strain model 470.1345, a genome-scale metabolic model of Acinetobacter baumannii strain 470.1345. It holds 11 reactions and 29 genes.

reaction | equation | compartment | EC | gene rule | PMID
Phenylalanine transaminase | 2-Oxoglutarate + L-Phenylalanine <-> L-Glutamate + Phenylpyruvate | cytosol | 2.6.1.1, 2.6.1.5, 2.6.1.57 | ABAYE0951 or ABAYE3130 or ABAYE3795 | -
Phenylpyruvate:oxygen oxidoreductase (hydroxylating,decarboxylating) | O2 + Phenylpyruvate -> 2-Hydroxyphenylacetate + CO2 | cytosol | 1.13.11.27 | ABAYE0064 | -
FLAVO3 | 2-Hydroxyphenylacetate <-> 3-4-Dihydroxyphenylacetate | cytosol | - | ABAYE0129 or ABAYE0435 or ABAYE2606 or ABAYE2614 | -
N-Benzoylglycine amidohydrolase | N-Benzoylglycine + H2O <-> Benzoate + Glycine | cytosol | 3.5.1.32 | ABAYE3086 | -
GCN5 | CoA + Phenylacetylglycine <-> Glycine + Phenylacetyl-CoA | cytosol | - | ABAYE0497 or ABAYE0625 or ABAYE1513 or ABAYE1675 or ABAYE1715 or ABAYE1811 or ABAYE2153 or ABAYE2367 or ABAYE2457 or ABAYE2483 or ABAYE3572 or ABAYE3588 or ABAYE3697 or ABAYE3807 | -
Phenylacetate-CoA ligase | ATP C10H12N5O13P3 + CoA + Phenylacetic acid <-> AMP C10H12N5O7P + Phenylacetyl-CoA + Diphosphate | cytosol | 6.2.1.30 | ABAYE2366 | -
AOP | L-Phenylalanine <-> 2 Phenylacetamide C8H9NO | cytosol | - | ABAYE0619 | -
Amidase | H2O + 2 Phenylacetamide C8H9NO <-> Ammonium + Phenylacetic acid | cytosol | 3.5.1.11, 3.5.1.4 | ABAYE1700 or ABAYE2422 | -
Aldehyde dehydrogenase (phenylacetaldehyde, NAD) | H2O + NAD+ + Phenylacetaldehyde <-> 2 H+ + NADH + Phenylacetic acid | cytosol | 1.2.1.39, 1.2.1.5 | ABAYE1712 | -
CAOPTT | O2 + Phenethylamine <-> Hydrogen peroxide + Ammonium + Phenylacetaldehyde | cytosol | - | tynA [ABAYE1710] | -
D Amino acid dehydrogenase  phe D | FAD + H2O + D-phenylalanine -> FADH2 + Ammonium + Phenylpyruvate | cytosol | - | - | -

Genes: ABAYE0951, ABAYE3130, ABAYE3795, ABAYE0064, ABAYE1712, ABAYE3086, ABAYE1700, ABAYE2422, ABAYE2366, ABAYE0619, ABAYE0129, ABAYE0435, ABAYE2606, ABAYE2614, tynA, ABAYE0497, ABAYE0625, ABAYE1513, ABAYE1675, ABAYE1715, ABAYE1811, ABAYE2153, ABAYE2367, ABAYE2457, ABAYE2483, ABAYE3572, ABAYE3588, ABAYE3697, ABAYE3807